Pathway: Glycolysis / Gluconeogenesis - Chlamydia trachomatis L2c
KEGG pathway cto00010
Organism: Chlamydia trachomatis L2c (Prokaryotes > Bacteria > Chlamydiota > Chlamydia)
Projected from a reference pathway through KEGG orthologs, so not all of it need apply to this organism.
Class: Metabolism > Carbohydrate metabolism

Glycolysis, core module involving three-carbon compounds (module M00002, complete in this genome):
1. Glycerone phosphate <=> D-Glyceraldehyde 3-phosphate. D-Glyceraldehyde 3-phosphate <=> Glycerone phosphate (R01015, EC 5.3.1.1). Catalysed by triosephosphate isomerase (TIM): tpiA (CTL2C_29).
2. D-Glyceraldehyde 3-phosphate <=> 3-Phospho-D-glyceroyl phosphate. D-Glyceraldehyde 3-phosphate + Orthophosphate + NAD+ <=> 3-Phospho-D-glyceroyl phosphate + NADH + H+ (R01061, EC 1.2.1.12). Catalysed by glyceraldehyde 3-phosphate dehydrogenase (phosphorylating): gap (CTL2C_195).
3. 3-Phospho-D-glyceroyl phosphate <=> 3-Phospho-D-glycerate. ATP + 3-Phospho-D-glycerate <=> ADP + 3-Phospho-D-glyceroyl phosphate (R01512, EC 2.7.2.3). Catalysed by phosphoglycerate kinase: CTL2C_614.
4. 3-Phospho-D-glycerate <=> 2-Phospho-D-glycerate. 2-Phospho-D-glycerate <=> 3-Phospho-D-glycerate (R01518, EC 5.4.2.11). Catalysed by 2,3-bisphosphoglycerate-dependent phosphoglycerate mutase: CTL2C_618.
5. 2-Phospho-D-glycerate <=> Phosphoenolpyruvate. 2-Phospho-D-glycerate <=> Phosphoenolpyruvate + H2O (R00658, EC 4.2.1.11). Catalysed by enolase 1/2/3: eno (CTL2C_93).
6. Phosphoenolpyruvate => Pyruvate. ATP + Pyruvate <=> ADP + Phosphoenolpyruvate (R00200, EC 2.7.1.40). Catalysed by pyruvate kinase: pyk (CTL2C_480).

Pyruvate oxidation, pyruvate => acetyl-CoA (module M00307, complete in this genome):
1. Pyruvate + Thiamin diphosphate => 2-(alpha-Hydroxyethyl)thiamine diphosphate. Pyruvate + Thiamin diphosphate <=> 2-(alpha-Hydroxyethyl)thiamine diphosphate + CO2 (R00014, EC 1.2.4.1). Catalysed by pyruvate dehydrogenase E1 component subunit alpha: pdhA (CTL2C_289); pyruvate dehydrogenase E1 component subunit beta: CTL2C_692.
2. 2-(alpha-Hydroxyethyl)thiamine diphosphate + Enzyme N6-(lipoyl)lysine <=> [Dihydrolipoyllysine-residue acetyltransferase] S-acetyldihydrolipoyllysine + Thiamin diphosphate (R03270, EC 1.2.4.1). Catalysed by pyruvate dehydrogenase E1 component subunit alpha: pdhA; pyruvate dehydrogenase E1 component subunit beta: CTL2C_692.
3. [Dihydrolipoyllysine-residue acetyltransferase] S-acetyldihydrolipoyllysine <=> Acetyl-CoA + Enzyme N6-(dihydrolipoyl)lysine. Acetyl-CoA + Enzyme N6-(dihydrolipoyl)lysine <=> CoA + [Dihydrolipoyllysine-residue acetyltransferase] S-acetyldihydrolipoyllysine (R02569, EC 2.3.1.12). Catalysed by pyruvate dehydrogenase E2 component (dihydrolipoyllysine-residue acetyltransferase): CTL2C_570.
* Alternative to steps 1-3: Pyruvate => Acetyl-CoA. Pyruvate + CoA + NAD+ <=> Acetyl-CoA + CO2 + NADH + H+ (R00209, EC 1.2.1.104). Catalysed by pyruvate dehydrogenase E1 component subunit alpha: pdhA; pyruvate dehydrogenase E1 component subunit beta: CTL2C_692; dihydrolipoyl dehydrogenase: lpdA (CTL2C_451); pyruvate dehydrogenase E2 component (dihydrolipoyllysine-residue acetyltransferase): CTL2C_570.
4. Enzyme N6-(dihydrolipoyl)lysine <=> Enzyme N6-(lipoyl)lysine. Enzyme N6-(dihydrolipoyl)lysine + NAD+ <=> Enzyme N6-(lipoyl)lysine + NADH + H+ (R07618, EC 1.8.1.4). Catalysed by dihydrolipoyl dehydrogenase: lpdA.

Glycolysis (Embden-Meyerhof pathway), glucose => pyruvate (module M00001, partly present):
1. alpha-D-Glucose => alpha-D-Glucose 6-phosphate. Reaction R01786 or R02189 or R09085. No gene is listed for this step.
2. alpha-D-Glucose 6-phosphate <=> D-Fructose 6-phosphate (R13199, EC 5.3.1.9). Catalysed by glucose-6-phosphate isomerase: CTL2C_526.
3. D-Fructose 6-phosphate => D-Fructose 1,6-bisphosphate. ATP + D-Fructose 6-phosphate <=> ADP + D-Fructose 1,6-bisphosphate (R00756, EC 2.7.1.11). Catalysed by 6-phosphofructokinase 1: CTL2C_258.
4. D-Fructose 1,6-bisphosphate <=> Glycerone phosphate + D-Glyceraldehyde 3-phosphate (R01068, EC 4.1.2.13). Catalysed by fructose-bisphosphate aldolase, class I: CTL2C_116.
5. Glycerone phosphate <=> D-Glyceraldehyde 3-phosphate. Reaction R01015 (tpiA), as in step 1 of module M00002.
6. D-Glyceraldehyde 3-phosphate <=> 3-Phospho-D-glyceroyl phosphate. Reaction R01061 (gap), as in step 2 of module M00002.
7. 3-Phospho-D-glyceroyl phosphate <=> 3-Phospho-D-glycerate. Reaction R01512 (CTL2C_614), as in step 3 of module M00002.
8. 3-Phospho-D-glycerate <=> 2-Phospho-D-glycerate. Reaction R01518 (CTL2C_618), as in step 4 of module M00002.
9. 2-Phospho-D-glycerate <=> Phosphoenolpyruvate. Reaction R00658 (eno), as in step 5 of module M00002.
10. Phosphoenolpyruvate => Pyruvate. Reaction R00200 (pyk), as in step 6 of module M00002.

Gluconeogenesis, oxaloacetate => fructose-6P (module M00003, partly present):
1. Oxaloacetate => Phosphoenolpyruvate. GTP + Oxaloacetate <=> GDP + Phosphoenolpyruvate + CO2 (R00431, EC 4.1.1.32). Catalysed by phosphoenolpyruvate carboxykinase (GTP): CTL2C_958. Alternatively: ITP + Oxaloacetate <=> IDP + Phosphoenolpyruvate + CO2 (R00726, EC 4.1.1.32). Catalysed by phosphoenolpyruvate carboxykinase (GTP): CTL2C_958.
2. Phosphoenolpyruvate <=> 2-Phospho-D-glycerate. Reaction R00658 (eno), as in step 5 of module M00002.
3. 2-Phospho-D-glycerate <=> 3-Phospho-D-glycerate. Reaction R01518 (CTL2C_618), as in step 4 of module M00002.
4. 3-Phospho-D-glycerate <=> 3-Phospho-D-glyceroyl phosphate. Reaction R01512 (CTL2C_614), as in step 3 of module M00002.
5. 3-Phospho-D-glyceroyl phosphate <=> D-Glyceraldehyde 3-phosphate. Reaction R01061 (gap), as in step 2 of module M00002.
6. D-Glyceraldehyde 3-phosphate <=> Glycerone phosphate. Reaction R01015 (tpiA), as in step 1 of module M00002.
7. Glycerone phosphate + D-Glyceraldehyde 3-phosphate <=> D-Fructose 1,6-bisphosphate. Reaction R01068 (CTL2C_116), as in step 4 of module M00001.
8. D-Fructose 1,6-bisphosphate => D-Fructose 6-phosphate. Reaction R00762. No gene is listed for this step.

Further reactions:
* alpha-D-Glucose 6-phosphate <=> beta-D-Glucose 6-phosphate (R02739, EC 5.3.1.9). Catalysed by glucose-6-phosphate isomerase: CTL2C_526.
* alpha-D-Glucose 6-phosphate <=> beta-D-Fructose 6-phosphate (R02740, EC 5.3.1.9). Catalysed by glucose-6-phosphate isomerase: CTL2C_526.
* D-Fructose 6-phosphate <=> D-Fructose 1,6-bisphosphate. Diphosphate + D-Fructose 6-phosphate <=> Orthophosphate + D-Fructose 1,6-bisphosphate (R00764, EC 2.7.1.90). Catalysed by diphosphate-dependent phosphofructokinase: CTL2C_372.

Modules complete in this genome:
* Glycolysis, core module involving three-carbon compounds (M00002)
* Pyruvate oxidation, pyruvate => acetyl-CoA (M00307)
